Glycine, serine and threonine metabolism in Desulfovibrio desulfuricans ATCC 27774
Subsystem of KBase model GCF_000022125.1, a genome-scale metabolic model of Desulfovibrio desulfuricans ATCC 27774. It holds 17 reactions and 22 genes.
The model file names no subsystems; reactions are grouped by the subsystem or pathway that their identifiers have in BiGG, VMH, KEGG or MetaCyc, so a group may be only a fragment of its pathway.

1. ATP:L-aspartate 4-phosphotransferase (rxn00337_c0), EC 2.7.2.4
   ATP + L-Aspartate <-> ADP + 4-Phospho-L-aspartate  (cytosol)
   Genes: DDES_RS05995

2. L-Aspartate-4-semialdehyde:NADP+ oxidoreductase (phosphorylating) (rxn01643_c0), EC 1.2.1.11
   NADPH + H+ + 4-Phospho-L-aspartate -> NADP + Phosphate + L-Aspartate4-semialdehyde  (cytosol)
   Genes: DDES_RS11935

3. L-Homoserine:NAD+ oxidoreductase (rxn01301_c0), EC 1.1.1.3
   NADH + H+ + L-Aspartate4-semialdehyde -> NAD + L-Homoserine  (cytosol)

4. ATP:(R)-glycerate 3-phosphotransferase (rxn01102_c0), EC 2.7.1.31
   ATP + Glycerate <-> ADP + H+ + 3-Phosphoglycerate  (cytosol)
   Genes: DDES_RS09780

5. 3-Phospho-D-glycerate:NAD+ 2-oxidoreductase (rxn01101_c0), EC 1.1.1.95
   NAD + 3-Phosphoglycerate <-> NADH + H+ + 3-Phosphonooxypyruvate  (cytosol)
   Genes: DDES_RS01455

6. D-Glycerate:NADP+ 2-oxidoreductase (rxn01013_c0), EC 1.1.1.79, 1.1.1.81
   NADP + Glycerate <-> NADPH + H+ + Hydroxypyruvate  (cytosol)
   Genes: DDES_RS08190

7. L-Serine:pyruvate aminotransferase (rxn00422_c0), EC 2.6.1.51
   Pyruvate + L-Serine <-> L-Alanine + Hydroxypyruvate  (cytosol)
   Genes: DDES_RS03400

8. D-Glycerate:NAD+ 2-oxidoreductase (rxn01011_c0), EC 1.1.1.26, 1.1.1.29, 1.1.1.81
   NAD + Glycerate <-> NADH + H+ + Hydroxypyruvate  (cytosol)
   Genes: DDES_RS08190

9. O-phospho-L-serine phosphohydrolase (rxn00420_c0), EC 3.1.3.3
   H2O + phosphoserine -> Phosphate + L-Serine  (cytosol)
   Genes: DDES_RS05370 and DDES_RS05365

10. 5,10-Methylenetetrahydrofolate:glycine hydroxymethyltransferase (rxn00692_c0), EC 2.1.2.1
   H2O + Glycine + 5-10-Methylenetetrahydrofolate <-> L-Serine + Tetrahydrofolate  (cytosol)
   Genes: DDES_RS08465

11. L-serine hydro-lyase [adding 1-C-(indol-3-yl)glycerol 3-phosphate; L-tryptophan and glyceraldehyde-3-phosphate-forming] (rxn01964_c0), EC 4.2.1.20
   L-Serine + Indoleglycerol phosphate -> H2O + L-Tryptophan + Glyceraldehyde3-phosphate  (cytosol)
   Genes: DDES_RS08310 and DDES_RS08315

12. S-aminomethyldihydrolipoylprotein:(6S)-tetrahydrofolate aminomethyltransferase (ammonia-forming) (rxn06600_c0), EC 2.1.2.10
   Tetrahydrofolate + S-Aminomethyldihydrolipoylprotein -> NH3 + 5-10-Methylenetetrahydrofolate + Dihydrolipolprotein  (cytosol)
   Genes: DDES_RS00815 and DDES_RS12340 and DDES_RS04125 and DDES_RS07440 and DDES_RS04130

13. dihydrolipoylprotein:NAD+ oxidoreductase (rxn06493_c0), EC 1.8.1.4
   NAD + Dihydrolipolprotein <-> NADH + H+ + Lipoylprotein  (cytosol)
   Genes: (DDES_RS12335 and DDES_RS07435) or (DDES_RS12340 and DDES_RS07440 and DDES_RS04130 and DDES_RS00815) or (DDES_RS00815 and DDES_RS12340 and DDES_RS07440 and DDES_RS04140 and DDES_RS04135 and DDES_RS04130)

14. glycine:lipoylprotein oxidoreductase (decarboxylating and acceptor-aminomethylating) (rxn06377_c0), EC 1.4.4.2
   Glycine + H+ + Lipoylprotein -> CO2 + S-Aminomethyldihydrolipoylprotein  (cytosol)
   Genes: DDES_RS04140 or DDES_RS04135

15. O-phospho-L-homoserine phosphate-lyase (adding water;L-threonine-forming) (rxn01069_c0), EC 4.2.3.1, 4.2.99.2
   H2O + O-Phospho-L-homoserine -> Phosphate + L-Threonine  (cytosol)
   Genes: DDES_RS00565

16. L-threonine ammonia-lyase (2-oxobutanoate-forming) (rxn00737_c0), EC 4.3.1.19
   L-Threonine -> NH3 + 2-Oxobutyrate  (cytosol)
   Genes: DDES_RS09270

17. L-threonine acetaldehyde-lyase (glycine-forming) (rxn00541_c0), EC 4.1.2.5
   Glycine + Acetaldehyde -> L-Threonine  (cytosol)